Alanine, aspartate and glutamate metabolism - Bradyrhizobium genosp. L
KEGG pathway bgk00250
Organism: Bradyrhizobium genosp. L (Prokaryotes > Bacteria > Alphaproteobacteria > Bradyrhizobium)
Genes are placed on KEGG's reference pathway by orthology. The organism may not use every step.
Class: Metabolism > Amino acid metabolism

## Reactions
Succinate semialdehyde => Succinate. Succinate semialdehyde + NAD+ + H2O <=> Succinate + NADH + H+ (R00713, EC 1.2.1.16). Catalysed by succinate-semialdehyde dehydrogenase / glutarate-semialdehyde dehydrogenase: IC762_00105.
Succinate semialdehyde => Succinate. Succinate semialdehyde + NADP+ + H2O <=> Succinate + NADPH + H+ (R00714, EC 1.2.1.16, 1.2.1.79). Catalysed by succinate-semialdehyde dehydrogenase / glutarate-semialdehyde dehydrogenase: IC762_00105.
L-Glutamate <=> Ammonia + 2-Oxoglutarate. L-Glutamate + NADP+ + H2O <=> 2-Oxoglutarate + Ammonia + NADPH + H+ (R00248, EC 1.4.1.13). Catalysed by glutamate synthase (NADPH) large chain: gltB (IC762_05600); glutamate synthase (NADPH) small chain: IC762_05595.
L-Glutamine + 2-Oxoglutarate => L-Glutamate. 2 L-Glutamate + NADP+ <=> L-Glutamine + 2-Oxoglutarate + NADPH + H+ (R00114, EC 1.4.1.13). Catalysed by glutamate synthase (NADPH) large chain: gltB; glutamate synthase (NADPH) small chain: IC762_05595.
L-Glutamate => L-Glutamine. ATP + L-Glutamate + Ammonia <=> ADP + Orthophosphate + L-Glutamine (R00253, EC 6.3.1.2). Catalysed by glutamine synthetase: IC762_11090, IC762_16250, glnA (IC762_20190), IC762_32525.
L-Glutamine => Ammonia + L-Glutamate. L-Glutamine + H2O <=> L-Glutamate + Ammonia (R00256, EC 3.5.1.2, 6.3.5.5). Catalysed by glutaminase: glsA (IC762_15165); carbamoyl-phosphate synthase large subunit: carB (IC762_06925); carbamoyl-phosphate synthase small subunit: carA (IC762_06960); phosphoribosylformylglycinamidine synthase subunit PurQ / glutaminase: purQ (IC762_23695).
L-Glutamine => Carbamoyl phosphate. 2 ATP + L-Glutamine + HCO3- + H2O <=> 2 ADP + Orthophosphate + L-Glutamate + Carbamoyl phosphate (R00575, EC 6.3.5.5). Catalysed by carbamoyl-phosphate synthase large subunit: carB; carbamoyl-phosphate synthase small subunit: carA.
L-Glutamine => D-Glucosamine 6-phosphate. L-Glutamine + D-Fructose 6-phosphate <=> L-Glutamate + D-Glucosamine 6-phosphate (R00768, EC 2.6.1.16). Catalysed by glutamine---fructose-6-phosphate transaminase (isomerizing): glmS (IC762_18760).
L-Glutamine => 5-Phosphoribosylamine. 5-Phosphoribosylamine + Diphosphate + L-Glutamate <=> L-Glutamine + 5-Phospho-alpha-D-ribose 1-diphosphate + H2O (R01072, EC 2.4.2.14). Catalysed by amidophosphoribosyltransferase: IC762_15810.
(S)-1-Pyrroline-5-carboxylate <=> L-Glutamate. (S)-1-Pyrroline-5-carboxylate + NAD+ + 2 H2O <=> L-Glutamate + NADH + H+ (R00707, EC 1.2.1.88). Catalysed by RHH-type transcriptional regulator, proline utilization regulon repressor / proline dehydrogenase / delta 1-pyrroline-5-carboxylate dehydrogenase: putA (IC762_28345).
(S)-1-Pyrroline-5-carboxylate <=> L-Glutamate. (S)-1-Pyrroline-5-carboxylate + NADP+ + 2 H2O <=> L-Glutamate + NADPH + H+ (R00708, EC 1.2.1.88). Catalysed by RHH-type transcriptional regulator, proline utilization regulon repressor / proline dehydrogenase / delta 1-pyrroline-5-carboxylate dehydrogenase: putA.
Pyruvate => L-Alanine. L-Alanine + NAD+ + H2O <=> Pyruvate + Ammonia + NADH + H+ (R00396, EC 1.4.1.1). Catalysed by alanine dehydrogenase: ald (IC762_07935).
L-Alanine => Pyruvate. L-Alanine + Glyoxylate <=> Pyruvate + Glycine (R00369, EC 2.6.1.44). Catalysed by alanine-glyoxylate transaminase / serine-glyoxylate transaminase / serine-pyruvate transaminase: IC762_25180, IC762_25190, IC762_02370.
L-Aspartate <=> Oxaloacetate. L-Aspartate + 2-Oxoglutarate <=> Oxaloacetate + L-Glutamate (R00355, EC 2.6.1.1). Catalysed by aspartate aminotransferase: IC762_14670, IC762_29170.
L-Aspartate => Oxaloacetate. L-Aspartate + H2O + Oxygen <=> Oxaloacetate + Ammonia + Hydrogen peroxide (R00357, EC 1.4.3.16). Catalysed by L-aspartate oxidase: IC762_20275.
L-Asparagine => L-Aspartate. L-Asparagine + H2O <=> L-Aspartate + Ammonia (R00485, EC 3.5.1.1). Catalysed by L-asparaginase: IC762_31305.
L-Aspartate => Fumarate. L-Aspartate <=> Fumarate + Ammonia (R00490, EC 4.3.1.1). Catalysed by aspartate ammonia-lyase: IC762_03660.
L-Aspartate <=> L-Asparagine. ATP + L-Aspartate + L-Glutamine + H2O <=> AMP + Diphosphate + L-Asparagine + L-Glutamate (R00578, EC 6.3.5.4). Catalysed by asparagine synthase (glutamine-hydrolysing): asnB (IC762_11640), asnB (IC762_24985).
L-Aspartate => N6-(1,2-Dicarboxyethyl)-AMP. GTP + IMP + L-Aspartate <=> GDP + Orthophosphate + N6-(1,2-Dicarboxyethyl)-AMP (R01135, EC 6.3.4.4). Catalysed by adenylosuccinate synthase: IC762_28940.
N6-(1,2-Dicarboxyethyl)-AMP => Fumarate. N6-(1,2-Dicarboxyethyl)-AMP <=> Fumarate + AMP (R01083, EC 4.3.2.2). Catalysed by adenylosuccinate lyase: IC762_23500.
L-Aspartate => N-Carbamoyl-L-aspartate. Carbamoyl phosphate + L-Aspartate <=> Orthophosphate + N-Carbamoyl-L-aspartate (R01397, EC 2.1.3.2). Catalysed by aspartate carbamoyltransferase catalytic subunit: IC762_20885.
L-Aspartate => N-(L-Arginino)succinate. ATP + L-Citrulline + L-Aspartate <=> AMP + Diphosphate + N-(L-Arginino)succinate (R01954, EC 6.3.4.5). Catalysed by argininosuccinate synthase: argG (IC762_01550).
N-(L-Arginino)succinate => Fumarate. N-(L-Arginino)succinate <=> Fumarate + L-Arginine (R01086, EC 4.3.2.1). Catalysed by argininosuccinate lyase: argH (IC762_31650).
